Pyruvate metabolism in Staphylococcus aureus M1244
Subsystem of AGORA2 Staphylococcus aureus M1244, a genome-scale metabolic model of Staphylococcus aureus M1244, version 2.01. It holds 22 reactions and 26 genes.

1. aldehyde dehydrogenase (aminoacetaldehyde, nad[c]), EC 1.2.1.3
   Aminoacetaldehyde + H2O + NAD+ <-> Glycine + 2 H+ + NADH  (cytosol)
   Genes: WWE_RS06745 or WWE_RS05860

2. acetoin dehydrogenase, EC 1.1.1.5
   (R)-Acetoin + NAD+ -> Diacetyl + H+ + NADH  (cytosol)
   Genes: WWE_RS04545

3. 2-Oxogluterate synthase, EC 1.2.4.2, 1.8.1.4, 2.3.1.61
   CO2 + NADH + Succinyl-CoA -> 2-Oxoglutarate + CoA + NAD+  (cytosol)
   Genes: WWE_RS15850 or WWE_RS15845

4. alcohol dehydrogenase (glycerol), EC 1.1.1.1
   D-Glyceraldehyde + H+ + NADH <-> Glycerol + NAD+  (cytosol)
   Genes: WWE_RS11610 or WWE_RS04655

5. Dihydroxyacetone phosphotransferase, EC 2.7.1.121
   glycerone + Phosphoenolpyruvate -> Dihydroxyacetone phosphate + Pyruvate  (cytosol)
   Genes: WWE_RS11830 or WWE_RS11830 or WWE_RS11825 or WWE_RS11820

6. D-Lactate Dehydrogenase, EC 1.1.1.28
   D-lactate + NAD+ <-> H+ + NADH + Pyruvate  (cytosol)
   Genes: WWE_RS08895 or WWE_RS08715

7. pyruvate formate lyase, EC 2.3.1.54
   CoA + Pyruvate -> Acetyl-CoA + Formate  (cytosol)
   Genes: WWE_RS05035 or WWE_RS05040

8. acetaldehyde dehydrogenase (acetylating), EC 1.2.1.10
   Acetaldehyde + CoA + NAD+ <-> Acetyl-CoA + H+ + NADH  (cytosol)
   Genes: WWE_RS04655

9. Acetyl-CoA:carbon-dioxide ligase (ADP-forming), EC 6.4.1.2
   Acetyl-CoA + Carboxybiotin-carboxyl-carrier protein -> Holocarboxylase (biotin covalent bound to Lys residue of apoC) + Malonyl-CoA  (cytosol)
   Genes: WWE_RS17195 and WWE_RS17190

10. phosphotransacetylase, EC 2.3.1.8
   Acetyl-CoA + phosphate <-> Acetyl phosphate + CoA  (cytosol)
   Genes: WWE_RS11525

11. acetate kinase, EC 2.7.2.1
   Acetate + ATP <-> Acetyl phosphate + ADP  (cytosol)
   Genes: WWE_RS17245

12. acylphosphatase (2), EC 3.6.1.7
   Acetyl phosphate + H2O -> Acetate + H+ + phosphate  (cytosol)
   Genes: WWE_RS15805

13. pyruvate oxidase, EC 1.2.2.2
   H2O + Pyruvate + Ubiquinone-8 -> Acetate + CO2 + Ubiquinol-8  (cytosol)
   Genes: WWE_RS08795 or WWE_RS08795

14. pyruvate decarboxylase, EC 4.1.1.1
   H+ + Pyruvate -> Acetaldehyde + CO2  (cytosol)
   Genes: WWE_RS04850

15. Hydroxyacylglutathione Hydrolase, EC 3.1.2.6
   H2O + (R)-S-lactoylglutathionate(1-) -> Reduced glutathione + H+ + D-lactate  (cytosol)
   Genes: WWE_RS16485

16. D-Lactate dehydrogenase irreversible, EC 1.1.2.4, 1.1.2.5
   2 Ferricytochrome c + D-lactate -> 2 Ferrocytochrome C + 2 H+ + Pyruvate  (cytosol)
   Genes: WWE_RS08895 or WWE_RS08715

17. D-lactate dehydrogenase, EC 1.1.2.4
   D-lactate + Ubiquinone-8 -> Pyruvate + Ubiquinol-8  (cytosol)
   Genes: WWE_RS08715 or WWE_RS08895

18. Lactaldehyde Dehydrogenase, EC 1.2.1.22
   H2O + (S)-lactaldehyde + NAD+ -> 2 H+ + L-lactate + NADH  (cytosol)
   Genes: WWE_RS04750

19. L-Lactate dehydrogenase, irreversible
   2 Ferricytochrome c + L-lactate -> 2 Ferrocytochrome C + 2 H+ + Pyruvate  (cytosol)
   Genes: WWE_RS05110 or WWE_RS09105

20. L-Lactate dehydrogenase (ubiquinone), EC 1.1.2.3
   L-lactate + Ubiquinone-8 -> Pyruvate + Ubiquinol-8  (cytosol)
   Genes: WWE_RS09105 or WWE_RS05110

21. L-Lactate dehydrogenase (menaquinone), EC 1.1.2.3
   L-lactate + Menaquinone 8 -> Menaquinol 8 + Pyruvate  (cytosol)
   Genes: WWE_RS05110 or WWE_RS09105

22. Malic Enzyme (NADP), EC 1.1.1.40
   L-malate + NADP+ -> CO2 + NADPH + Pyruvate  (cytosol)
   Genes: WWE_RS17200

Genes: WWE_RS06745, WWE_RS05860, WWE_RS04655, WWE_RS17195, WWE_RS17190, WWE_RS17245, WWE_RS04545, WWE_RS15805, WWE_RS15850, WWE_RS15845, WWE_RS11610, WWE_RS11830, WWE_RS11825, WWE_RS11820, WWE_RS08895, WWE_RS08715, WWE_RS16485, WWE_RS04750, WWE_RS05110, WWE_RS09105, WWE_RS17200, WWE_RS05035, WWE_RS05040, WWE_RS08795, WWE_RS11525, WWE_RS04850